Porphyrin and chlorophyll metabolism in an organism or community that the file does not name
Subsystem of TBhypo3180_SEED_model (celawson87/reverseEcology), a genome-scale metabolic model of an organism or community that the file does not name. It holds 9 reactions and 9 genes.
The model file names no subsystems; reactions are grouped by the subsystem or pathway that their identifiers have in BiGG, VMH, KEGG or MetaCyc, so a group may be only a fragment of its pathway.

1. 5-Aminolevulinate hydro-lyase(adding 5-aminolevulinate and (rxn00029_c0), EC 4.2.1.24
   2 5-Aminolevulinate → H+ + 2 H2O + Porphobilinogen  (cytosol_0)
   Genes: TBhypo3180_CDS_343

2. Porphobilinogen ammonia-lyase (polymerizing) (rxn00060_c0), EC 4.3.1.8
   H2O + 4 Porphobilinogen → 4 NH3 + Hydroxymethylbilane  (cytosol_0)
   Genes: TBhypo3180_CDS_341

3. Uroporphyrinogen I carboxy-lyase (rxn03384_c0), EC 4.1.1.37
   4 H+ + UroporphyrinogenI ⇌ CoproporphyrinogenI + 4 CO2  (cytosol_0)
   Genes: TBhypo3180_CDS_1000

4. (S)-4-Amino-5-oxopentanoate 4,5-aminomutase (rxn01629_c0), EC 5.4.3.8
   5-Aminolevulinate ⇌ L-Glutamate1-semialdehyde  (cytosol_0)
   Genes: TBhypo3180_CDS_787

5. Uroporphyrinogen-III carboxy-lyase (rxn02288_c0), EC 4.1.1.37
   UroporphyrinogenIII + 4 H+ ⇌ CoproporphyrinogenIII + 4 CO2  (cytosol_0)
   Genes: TBhypo3180_CDS_1000

6. Coproporphyrinogen:oxygen oxidoreductase(decarboxylating) (rxn02303_c0), EC 1.3.3.3
   2 H+ + CoproporphyrinogenIII + O2 ⇌ 2 H2O + 2 CO2 + ProtoporphyrinogenIX  (cytosol_0)
   Genes: TBhypo3180_CDS_772 or TBhypo3180_CDS_682

7. Protoporphyrinogen-IX:oxygen oxidoreductase (rxn02304_c0), EC 1.3.3.4
   3 O2 + 2 ProtoporphyrinogenIX ⇌ 6 H2O + 2 Protoporphyrin  (cytosol_0)
   Genes: TBhypo3180_CDS_998

8. Protoporphyrin ferro-lyase (rxn00224_c0), EC 4.99.1.1
   Fe2+ + Protoporphyrin ⇌ Heme + 2 H+  (cytosol_0)
   Genes: TBhypo3180_CDS_999

9. L-Glutamate:tRNA(Glu) ligase (AMP-forming) (rxn06937_c0), EC 6.1.1.24
   H+ + ATP + tRNA-Glu + L-Glutamate → AMP + L-Glutamyl-tRNA-Glu + PPi  (cytosol_0)
   Genes: TBhypo3180_CDS_1133